# Cardiolipin Biosynthesis CL(8:0/10:0/a-17:0/18:0) (SMP0304510)

Organism: Mus musculus
Category: Metabolite Pathway / Metabolic
Propagated by homology from SMP0226548

## Description
Cardiolipin (CL) is an important component of the inner mitochondrial membrane where it constitutes about 20% of the total lipid composition. It is essential for the optimal function of numerous enzymes that are involved in mitochondrial energy metabolism (Wikipedia). Cardiolipin biosynthesis occurs mainly in the mitochondria, but there also exists an alternative synthesis route for CDP-diacylglycerol that takes place in the endoplasmic reticulum. This second route may supplement this pathway. All membrane-localized enzymes are coloured dark green in the image. First, dihydroxyacetone phosphate (or glycerone phosphate) from glycolysis is used by the cytosolic enzyme glycerol-3-phosphate dehydrogenase [NAD(+)] to synthesize sn-glycerol 3-phosphate. Second, the mitochondrial outer membrane enzyme glycerol-3-phosphate acyltransferase esterifies an acyl-group to the sn-1 position of sn-glycerol 3-phosphate to form 1-acyl-sn-glycerol 3-phosphate (lysophosphatidic acid or LPA). Third, the enzyme 1-acyl-sn-glycerol-3-phosphate acyltransferase converts LPA into phosphatidic acid (PA or 1,2-diacyl-sn-glycerol 3-phosphate) by esterifying an acyl-group to the sn-2 position of the glycerol backbone. PA is then transferred to the inner mitochondrial membrane to continue cardiolipin synthesis. Fourth, magnesium-dependent phosphatidate cytidylyltransferase catalyzes the conversion of PA into CDP-diacylglycerol. Fifth, CDP-diacylglycerol--glycerol-3-phosphate 3-phosphatidyltransferase synthesizes phosphatidylglycerophosphate (PGP). Sixth, phosphatidylglycerophosphatase and protein-tyrosine phosphatase dephosphorylates PGP to form phosphatidylglycerol (PG). Last, cardiolipin synthase catalyzes the synthesis of cardiolipin by transferring a phosphatidyl group from a second CDP-diacylglycerol to PG. It requires a divalent metal cation cofactor.